One subsystem of 571.376 (emmamglass/ProbioticsAndWomensHealth), a genome-scale metabolic model of Klebsiella oxytoca: 10 reactions and 14 genes.
The model file names no subsystems; reactions are grouped by the subsystem or pathway that their identifiers have in BiGG, VMH, KEGG or MetaCyc, so a group may be only a fragment of its pathway.
Identifiers like pit:PIN17_A0736 are KEGG genes, often of other species, which seem to stand in for this genome's matching genes.

1. Hydroxymethylpyrimidine Kinase (Phosphorylating), EC 2.7.1.49
   Toxopyrimidine + ATP ⇌ ADP + H+ + 4-Amino-5-phosphomethyl-2-methylpyrimidine  (cytosol)
   Genes: pit:PIN17_A0736 or kox:KOX_25505

2. Hydroxymethylpyrimidine Phosphokinase, EC 2.7.4.7
   4-Amino-5-phosphomethyl-2-methylpyrimidine + ATP ⇌ 4-Amino-2-methyl-5-diphosphomethylpyrimidine + ADP  (cytosol)
   Genes: pit:PIN17_A0736 or kox:KOX_25505

3. Tmp-Ppase, EC 2.5.1.3
   H+ + 4-Methyl-5--2-phosphoethyl-thiazole + 4-Amino-2-methyl-5-diphosphomethylpyrimidine ⇌ PPi + Thiamine phosphate  (cytosol)
   Genes: koc:AB185_05740

4. ATP:thiamine phosphotransferase, EC 2.7.1.89
   Thiamine phosphate + ADP → Thiamin + ATP  (cytosol)
   Genes: kox:KOX_17355

5. ATP:thiamin-phosphate phosphotransferase, EC 2.7.4.16
   ATP + Thiamine phosphate → ADP + TPP  (cytosol)
   Genes: pvi:Cvib_1576 or kox:KOX_12590

6. Thiamin Diphosphate Phosphohydrolase, EC 3.6.1.15
   H2O + TPP ⇌ Phosphate + H+ + Thiamine phosphate  (cytosol)
   Genes: kox:KOX_08800 or psuu:Psuf_007680

7. Rxnqt-4191.D, EC 3.1.3.-, 3.1.3.100, 3.1.3.2
   H2O + Thiamine phosphate → Phosphate + H+ + Thiamin  (cytosol)
   Genes: kox:KOX_08800 or kox:KOX_12385 or psuu:Psuf_007680 or llm:llmg_1854 or bba:Bd3653

8. Hydroxyethylthiazole Kinase, EC 2.7.1.50
   4-Methyl-5--2-hydroxyethyl-thiazole + ATP ⇌ 4-Methyl-5--2-phosphoethyl-thiazole + ADP + H+  (cytosol)
   Genes: kox:KOX_25510

9. 1-Deoxy-D-Xylulose-5-Phosphate Synthase, EC 2.2.1.7
   Pyruvate + H+ + Glyceraldehyde3-phosphate → CO2 + 1-deoxy-D-xylulose5-phosphate  (cytosol)
   Genes: kox:KOX_12605

10. Thiamin Hydrolase, EC 3.5.99.2
   Toxopyrimidine + 4-Methyl-5--2-hydroxyethyl-thiazole → H2O + Thiamin  (cytosol)
   Genes: kok:KONIH1_14430

Genes: pit:PIN17_A0736, kox:KOX_25505, kox:KOX_17355, pvi:Cvib_1576, kox:KOX_12590, kox:KOX_08800, kox:KOX_12385, psuu:Psuf_007680, llm:llmg_1854, bba:Bd3653, kox:KOX_25510, koc:AB185_05740, kox:KOX_12605, kok:KONIH1_14430

Subsystem: Thiamine metabolism